curated_model_2017_09_19_14:51:44 (gulermalaria/iPfal17_curation): Exchange/demand reaction
Organism: an organism or community that the file does not name
83 reactions.
The model file names no subsystems; reactions are grouped by the subsystem or pathway that their identifiers have in BiGG, VMH, KEGG or MetaCyc, so a group may be only a fragment of its pathway.

Boundary reactions, extracellular, both ways: 4_Aminobutanoate; Acetate; Acetaldehyde; Adenine; Adenosine; 2_Oxoglutarate; L_Alanine; L_Arginine; L_Asparagine; L_Aspartate; Choline; Citrate; CO2; L_Cysteine; Cytidine; Deoxyadenosine; Deoxycytidine; Dodecanoate n C120; Deoxyguanosine; Deoxyinosine; Deoxyuridine; Ethanolamine; Fe2; Formate; D_Fructose; Fumarate; D Glucose 6 phosphate; D_Glucosamine; L_Glutamine; L_Glutamate; Glycine; Glycerol; Guanosine; Oxidized_glutathione; Reduced_glutathione; Guanine; H; H2O; Hydrogen_peroxide; Hexadecanoate n C160; L_Histidine; Hypoxanthine; L_Isoleucine; myo_Inositol; Inosine; D_Lactate; L_Leucine; L_Lysine; L_Malate; Maltose; D_Mannose; L_Methionine; Nicotinate; Ammonium; Nitric_oxide; Nitrite; Nitrate; O2; octadecanoate n C180; octadecenoate n C181; Ornithine; L_Phenylalanine; Phosphate; R_Pantothenate; L_Proline; Putrescine; D_Sorbitol; L_Serine; Sulfate; Spermidine; Succinate; Thiamin; L_Threonine; L_Tryptophan; tetradecanoate n C140; L_Tyrosine; Uracil; Urea; Uridine; L_Valine; Xanthine; Xanthosine.
Boundary reactions, extracellular, enters the system: Pyruvate.